Fatty acid oxidation in Staphylococcus aureus M0900
Subsystem of AGORA2 Staphylococcus aureus M0900, a genome-scale metabolic model of Staphylococcus aureus M0900, version 2.01. It holds 9 reactions and 8 genes.

1. acetyl-CoA C-acyltransferase (butanoyl-CoA) (r), EC 2.3.1.16
   Acetyl-CoA + Butanoyl-CoA <=> 3-Oxohexanoyl-CoA + Coenzyme A  (cytosol)
   Genes: (B469_RS04930 or B469_RS06580 or B469_RS05530) or (B469_RS05530 or B469_RS06580)

2. acetyl-CoA C-acyltransferase (hexanoyl-CoA) (r), EC 2.3.1.16
   Acetyl-CoA + Hexanoyl-CoA (n-C6:0CoA) <=> 3-Oxooctanoyl-CoA + Coenzyme A  (cytosol)
   Genes: B469_RS05530 or B469_RS06580 or B469_RS04930

3. acetyl-CoA C-acyltransferase (octanoyl-CoA) (r), EC 2.3.1.16
   Acetyl-CoA + Octanoyl-CoA (n-C8:0CoA) <=> 3-Oxodecanoyl-CoA + Coenzyme A  (cytosol)
   Genes: B469_RS04930 or B469_RS06580 or B469_RS05530

4. acetyl-CoA C-acyltransferase (decanoyl-CoA) (r), EC 2.3.1.16
   Acetyl-CoA + Decanoyl-CoA (n-C10:0CoA) <=> 3-Oxododecanoyl-CoA + Coenzyme A  (cytosol)
   Genes: B469_RS05530 or B469_RS06580 or B469_RS04930

5. acetyl-CoA C-acyltransferase (dodecanoyl-CoA) (r), EC 2.3.1.16
   Acetyl-CoA + Dodecanoyl-CoA (n-C12:0CoA) <=> 3-Oxotetradecanoyl-CoA + Coenzyme A  (cytosol)
   Genes: B469_RS06580 or B469_RS05530 or B469_RS04930

6. acetyl-CoA C-acyltransferase (tetradecanoyl-CoA) (r), EC 2.3.1.16
   Acetyl-CoA + Tetradecanoyl-CoA (n-C14:0CoA) <=> 3-oxopalmitoyl-CoA(4-) + Coenzyme A  (cytosol)
   Genes: B469_RS06580 or B469_RS05530 or B469_RS04930

7. Acetyl Coenzyme A Carboxylase, EC 6.4.1.2
   Acetyl-CoA + ATP + Bicarbonate => ADP + proton + Malonyl-CoA + hydrogenphosphate  (cytosol)
   Genes: B469_RS12010 or B469_RS12015

8. Malonyl Coenzyme A-Acp Transacylase, EC 2.3.1.85
   acyl carrier protein + Malonyl-CoA <=> Coenzyme A + Malonyl-[acyl-carrier protein]  (cytosol)
   Genes: B469_RS09915

9. Acetyl Coenzyme A Acp Transacylase, EC 2.3.1.38
   acyl carrier protein + Acetyl-CoA <=> Acetyl-ACP + Coenzyme A  (cytosol)
   Genes: B469_RS08480 and B469_RS08485